# Metabolic pathways - Melampsora larici-populina (part 8 of 9)
KEGG pathway mlr01100
Organism: Melampsora larici-populina (Eukaryotes > Fungi > Basidiomycetes > Pucciniomycetes)
The steps and any description are KEGG's general ones. This genome's genes are matched to them by orthology.

[Further reactions]
  Estrone <=> Estradiol-17beta. Estradiol-17beta + NAD+ <=> Estrone + NADH + H+ (R02352, EC 1.1.1.62). Catalysed by 17beta-estradiol 17-dehydrogenase / very-long-chain 3-oxoacyl-CoA reductase: MELLADRAFT_46292.
  Estriol <=> 16alpha-Hydroxyestrone. Estriol + NAD+ <=> 16alpha-Hydroxyestrone + NADH + H+ (R04681, EC 1.1.1.62). Catalysed by 17beta-estradiol 17-dehydrogenase / very-long-chain 3-oxoacyl-CoA reductase: MELLADRAFT_46292.
  Estriol <=> 16alpha-Hydroxyestrone. Estriol + NADP+ <=> 16alpha-Hydroxyestrone + NADPH + H+ (R04682, EC 1.1.1.62). Catalysed by 17beta-estradiol 17-dehydrogenase / very-long-chain 3-oxoacyl-CoA reductase: MELLADRAFT_46292.
  Estrone <=> Estradiol-17beta. Estradiol-17beta + NADP+ <=> Estrone + NADPH + H+ (R02353, EC 1.1.1.62). Catalysed by 17beta-estradiol 17-dehydrogenase / very-long-chain 3-oxoacyl-CoA reductase: MELLADRAFT_46292.
  dTMP <=> dTDP. dTDP + H2O <=> dTMP + Orthophosphate (R02092, EC 3.6.1.5). Catalysed by Golgi apyrase: MELLADRAFT_48465.
  dTDP <=> dTTP. dTTP + H2O <=> dTDP + Orthophosphate (R02095, EC 3.6.1.5). Catalysed by Golgi apyrase: MELLADRAFT_48465.
  Thymidine <=> dTMP. dTMP + H2O <=> Thymidine + Orthophosphate (R01569, EC 3.1.3.5, 3.1.3.89). Catalysed by 5'/3'-nucleotidase: MELLADRAFT_40544; 5'-deoxynucleotidase: MELLADRAFT_32510.
  8-Amino-7-oxononanoate <=> 7,8-Diaminononanoate. Spermidine + 8-Amino-7-oxononanoate <=> N-(3-Aminopropyl)-4-aminobutanal + 7,8-Diaminononanoate (R13517, EC 2.6.1.127). Catalysed by bifunctional dethiobiotin synthetase / spermidine---8-amino-7-oxononanoate transaminase: MELLADRAFT_45909.
  7,8-Diaminononanoate <=> 8-Amino-7-(carboxyamino)nonanoate. 7,8-Diaminononanoate + CO2 <=> 8-Amino-7-(carboxyamino)nonanoate (R12933, EC 6.3.3.3). Catalysed by bifunctional dethiobiotin synthetase / spermidine---8-amino-7-oxononanoate transaminase: MELLADRAFT_45909.
  Biotin <=> Biotinyl-5'-AMP. ATP + Biotin <=> Diphosphate + Biotinyl-5'-AMP (R01074, EC 6.3.4.10, 6.3.4.11, 6.3.4.15, 6.3.4.9). Catalysed by biotin---protein ligase: MELLADRAFT_69028.
  Biotinyl-5'-AMP <=> Holo-[carboxylase]. Biotinyl-5'-AMP + Apo-[carboxylase] <=> AMP + Holo-[carboxylase] (R05145, EC 6.3.4.10, 6.3.4.11, 6.3.4.15, 6.3.4.9). Catalysed by biotin---protein ligase: MELLADRAFT_69028.
  (S)-Ureidoglycolate <=> Urea. (S)-Ureidoglycolate <=> Glyoxylate + Urea (R00776, EC 4.3.2.3). Catalysed by ureidoglycolate lyase: MELLADRAFT_76395.
  Urea <=> HCO3-. Urea + 2 H2O <=> HCO3- + 2 Ammonia (R13420, EC 3.5.1.5). Catalysed by urease: MELLADRAFT_45014.
  HCO3- <=> CO2. HCO3- + H+ <=> CO2 + H2O (R10092, EC 4.2.1.1). Catalysed by carbonic anhydrase: MELLADRAFT_29046, MELLADRAFT_36338.
  Starch <=> alpha-D-Glucose. Starch + H2O <=> D-Glucose + Starch (R01790, EC 3.2.1.3). Catalysed by glucoamylase: MELLADRAFT_34756, MELLADRAFT_35944, MELLADRAFT_41327, MELLADRAFT_49980.
  Starch <=> Dextrin. Starch <=> Dextrin + Maltose (R02112, EC 3.2.1.1). Catalysed by alpha-amylase: MELLADRAFT_74184.
  Maltodextrin <=> Maltose. Maltodextrin + H2O <=> Maltose (R11262, EC 3.2.1.1). Catalysed by alpha-amylase: MELLADRAFT_74184.
  Maltose <=> D-Glucose. Maltose + H2O <=> 2 D-Glucose (R00028, EC 3.2.1.20). Catalysed by alpha-glucosidase: MELLADRAFT_102419.
  Tetrahydrobiopterin <=> 7,8-Dihydrobiopterin. Tetrahydrobiopterin + NADP+ <=> 7,8-Dihydrobiopterin + NADPH + H+ (R11765, EC 1.5.1.3). Catalysed by dihydrofolate reductase: MELLADRAFT_104435.
  Naringenin <=> Naringenin 7-O-beta-D-glucoside. Naringenin 7-O-beta-D-glucoside + H2O <=> Naringenin + beta-D-Glucose (R13081, EC 3.2.1.21). Catalysed by beta-glucosidase: MELLADRAFT_46484.
  Tyramine <=> 4-Hydroxyphenylacetaldehyde. Tyramine + H2O + Oxygen <=> 4-Hydroxyphenylacetaldehyde + Ammonia + Hydrogen peroxide (R02382, EC 1.4.3.21). Catalysed by primary-amine oxidase: MELLADRAFT_37685.
  Very-long-chain acyl-CoA <=> Very-long-chain trans-2,3-dehydroacyl-CoA. Very-long-chain acyl-CoA + NADP+ <=> Very-long-chain trans-2,3-dehydroacyl-CoA + NADPH + H+ (R10828, EC 1.3.1.93). Catalysed by very-long-chain enoyl-CoA reductase: MELLADRAFT_87292.
  1,3-Diaminopropane <=> 3-Aminopropanal. 1,3-Diaminopropane + Oxygen + H2O <=> 3-Aminopropanal + Ammonia + Hydrogen peroxide (R03139, EC 1.4.3.21). Catalysed by primary-amine oxidase: MELLADRAFT_37685.
  (S)-4-Hydroxymandelonitrile <=> Dhurrin. Dhurrin + H2O <=> (S)-4-Hydroxymandelonitrile + beta-D-Glucose (R10035, EC 3.2.1.21). Catalysed by beta-glucosidase: MELLADRAFT_46484.
  Sphinganine <=> Sphinganine 1-phosphate. ATP + Sphinganine <=> ADP + Sphinganine 1-phosphate (R02976, EC 2.7.1.91). Catalysed by sphingosine kinase: MELLADRAFT_25264.
  Sphinganine 1-phosphate <=> Ethanolamine phosphate. Sphinganine 1-phosphate <=> Ethanolamine phosphate + Hexadecanal (R02464, EC 4.1.2.27). Catalysed by sphinganine-1-phosphate aldolase: MELLADRAFT_51096.
  Sphinganine <=> Dihydroceramide. Dihydroceramide + H2O <=> Fatty acid + Sphinganine (R06518, EC 3.5.1.23). Catalysed by dihydroceramidase: MELLADRAFT_115534, MELLADRAFT_70933; neutral ceramidase: MELLADRAFT_32243.
  Dihydroceramide <=> Phytoceramide. Dihydroceramide + 2 Ferrocytochrome b5 + Oxygen + 2 H+ <=> Phytoceramide + 2 Ferricytochrome b5 + H2O (R06526, EC 1.14.18.5). Catalysed by sphinganine C4-monooxygenase: MELLADRAFT_77012.
  Sphinganine <=> Sphinganine 1-phosphate. Sphinganine 1-phosphate + H2O <=> Sphinganine + Orthophosphate (R06520, EC 3.1.3.4, 3.1.3.-). Catalysed by dihydrosphingosine 1-phosphate phosphatase: MELLADRAFT_118208.
  Sphinganine <=> Phytosphingosine. Sphinganine + 2 Ferrocytochrome b5 + Oxygen + 2 H+ <=> Phytosphingosine + 2 Ferricytochrome b5 + H2O (R06525, EC 1.14.18.5). Catalysed by sphinganine C4-monooxygenase: MELLADRAFT_77012.
  Phytosphingosine <=> Phytoceramide. C26-CoA + Phytosphingosine <=> CoA + Phytoceramide (R06527, EC 2.3.1.297). Catalysed by very-long-chain ceramide synthase: MELLADRAFT_26073, MELLADRAFT_47359.
  Phytosphingosine <=> Phytoceramide. Phytoceramide + H2O <=> Fatty acid + Phytosphingosine (R06528, EC 3.5.1.23). Catalysed by neutral ceramidase: MELLADRAFT_32243.
  N-Acylsphingosine <=> Sphingomyelin. Sphingomyelin + H2O <=> N-Acylsphingosine + Choline phosphate (R02541, EC 3.1.4.12). Catalysed by sphingomyelin phosphodiesterase: MELLADRAFT_115131; sphingomyelin phosphodiesterase 2: MELLADRAFT_36888.
  S-(Hydroxymethyl)glutathione <=> S-Formylglutathione. S-(Hydroxymethyl)glutathione + NAD+ <=> S-Formylglutathione + NADH + H+ (R06983, EC 1.1.1.284). Catalysed by S-(hydroxymethyl)glutathione dehydrogenase / alcohol dehydrogenase: MELLADRAFT_53123.
  S-Formylglutathione <=> Formate. S-Formylglutathione + H2O <=> Formate + Glutathione (R00527, EC 3.1.2.12). Catalysed by S-formylglutathione hydrolase: MELLADRAFT_74892.
  Molybdoenzyme molybdenum cofactor <=> Thio-molybdenum cofactor. Molybdoenzyme molybdenum cofactor + L-Cysteine + Reduced acceptor + H+ <=> Thio-molybdenum cofactor + L-Alanine + H2O + Acceptor (R11583, EC 2.8.1.9). Catalysed by molybdenum cofactor sulfurtransferase: MELLADRAFT_78150.
  Dopamine <=> 3,4-Dihydroxyphenylacetaldehyde. Dopamine + H2O + Oxygen <=> 3,4-Dihydroxyphenylacetaldehyde + Ammonia + Hydrogen peroxide (R04300, EC 1.4.3.21). Catalysed by primary-amine oxidase: MELLADRAFT_37685.
  5-Oxoproline <=> L-Glutamate. ATP + 5-Oxoproline + 2 H2O <=> ADP + Orthophosphate + L-Glutamate (R00251, EC 3.5.2.9). Catalysed by 5-oxoprolinase (ATP-hydrolysing): MELLADRAFT_115675.
  Propanoate <=> Propanoyl-CoA. ATP + Propanoate + CoA <=> AMP + Diphosphate + Propanoyl-CoA (R00925, EC 6.2.1.1). Catalysed by acetyl-CoA synthetase: MELLADRAFT_75563.
  D-Tagatose 6-phosphate <=> D-Tagatose 1,6-bisphosphate. D-Tagatose 6-phosphate + ATP <=> D-Tagatose 1,6-bisphosphate + ADP (R03236, EC 2.7.1.11). Catalysed by 6-phosphofructokinase 1: MELLADRAFT_118403.
  D-Tagatose 6-phosphate <=> D-Tagatose 1,6-bisphosphate. CTP + D-Tagatose 6-phosphate <=> CDP + D-Tagatose 1,6-bisphosphate (R03237, EC 2.7.1.11). Catalysed by 6-phosphofructokinase 1: MELLADRAFT_118403.
  D-Tagatose 6-phosphate <=> D-Tagatose 1,6-bisphosphate. UTP + D-Tagatose 6-phosphate <=> UDP + D-Tagatose 1,6-bisphosphate (R03238, EC 2.7.1.11). Catalysed by 6-phosphofructokinase 1: MELLADRAFT_118403.
  D-Tagatose 6-phosphate <=> D-Tagatose 1,6-bisphosphate. ITP + D-Tagatose 6-phosphate <=> IDP + D-Tagatose 1,6-bisphosphate (R03239, EC 2.7.1.11). Catalysed by 6-phosphofructokinase 1: MELLADRAFT_118403.
  myo-Inositol 4-phosphate <=> myo-Inositol. myo-Inositol 4-phosphate + H2O <=> myo-Inositol + Orthophosphate (R01186, EC 3.1.3.25). Catalysed by myo-inositol-1(or 4)-monophosphatase: MELLADRAFT_39285.
  D-myo-Inositol 1,4,5-trisphosphate <=> 1D-myo-Inositol 1,4,5,6-tetrakisphosphate. ATP + D-myo-Inositol 1,4,5-trisphosphate <=> ADP + 1D-myo-Inositol 1,4,5,6-tetrakisphosphate (R05800, EC 2.7.1.151). Catalysed by inositol-polyphosphate multikinase: MELLADRAFT_71264.
  1D-myo-Inositol 1,4,5,6-tetrakisphosphate <=> 1D-myo-Inositol 1,3,4,5,6-pentakisphosphate. ATP + 1D-myo-Inositol 1,4,5,6-tetrakisphosphate <=> ADP + 1D-myo-Inositol 1,3,4,5,6-pentakisphosphate (R05801, EC 2.7.1.151). Catalysed by inositol-polyphosphate multikinase: MELLADRAFT_71264.
  4-Aminobutyraldehyde <=> 4-Aminobutanoate. 4-Aminobutyraldehyde + NADP+ + H2O <=> 4-Aminobutanoate + NADPH + H+ (R01986, EC 1.2.1.3). Catalysed by aldehyde dehydrogenase (NAD+): MELLADRAFT_101708, MELLADRAFT_115037, MELLADRAFT_117133, MELLADRAFT_42404, MELLADRAFT_47157, MELLADRAFT_78391; aldehyde dehydrogenase family 7 member A1: MELLADRAFT_51169.
  4-Aminobutyraldehyde <=> 4-Aminobutanoate. 4-Aminobutyraldehyde + NAD+ + H2O <=> 4-Aminobutanoate + NADH + H+ (R02549, EC 1.2.1.3). Catalysed by aldehyde dehydrogenase (NAD+): MELLADRAFT_101708, MELLADRAFT_115037, MELLADRAFT_117133, MELLADRAFT_42404, MELLADRAFT_47157, MELLADRAFT_78391; aldehyde dehydrogenase family 7 member A1: MELLADRAFT_51169.
  N-Methylputrescine <=> 1-Methylpyrrolinium. N-Methylputrescine + Oxygen + H+ <=> 1-Methylpyrrolinium + Hydrogen peroxide + Ammonia (R04027, EC 1.4.3.21). Catalysed by primary-amine oxidase: MELLADRAFT_37685.
  5-Hydroxy-L-tryptophan <=> 5-Hydroxyindolepyruvate. 5-Hydroxy-L-tryptophan + 2-Oxoglutarate <=> 5-Hydroxyindolepyruvate + L-Glutamate (R02700, EC 2.6.1.27). Catalysed by tryptophan aminotransferase: MELLADRAFT_103845, MELLADRAFT_115660.
  5-Hydroxy-L-tryptophan <=> 5-Hydroxy-N-formylkynurenine. 5-Hydroxy-L-tryptophan + Oxygen <=> 5-Hydroxy-N-formylkynurenine (R02702, EC 1.13.11.52). Catalysed by indoleamine 2,3-dioxygenase: MELLADRAFT_117589, MELLADRAFT_25201, MELLADRAFT_78815, MELLADRAFT_90083.
  5-Hydroxy-N-formylkynurenine <=> 5-Hydroxykynurenine. 5-Hydroxy-N-formylkynurenine + H2O <=> 5-Hydroxykynurenine + Formate (R04911, EC 3.5.1.9). Catalysed by kynurenine formamidase: MELLADRAFT_78356.
  3,4-Dihydroxymandelaldehyde <=> 3,4-Dihydroxyphenylethyleneglycol. 3,4-Dihydroxyphenylethyleneglycol + NAD+ <=> 3,4-Dihydroxymandelaldehyde + NADH + H+ (R04880, EC 1.1.1.1). Catalysed by S-(hydroxymethyl)glutathione dehydrogenase / alcohol dehydrogenase: MELLADRAFT_53123.
  L-Glutamate 5-semialdehyde <=> L-Glutamate. L-Glutamate 5-semialdehyde + NAD+ + H2O <=> L-Glutamate + NADH + H+ (R00245, EC 1.2.1.88). Catalysed by 1-pyrroline-5-carboxylate dehydrogenase: MELLADRAFT_35149.
  3'-Phosphoadenylyl sulfate <=> Adenylyl sulfate. 3'-Phosphoadenylyl sulfate + H2O <=> Adenylyl sulfate + Orthophosphate (R00508, EC 3.1.3.7). Catalysed by 3'(2'), 5'-bisphosphate nucleotidase: MELLADRAFT_32223.
  Arabinan <=> L-Arabinose. Arabinan + H2O <=> Arabinan + L-Arabinose (R01762, EC 3.2.1.55). Catalysed by alpha-L-arabinofuranosidase: MELLADRAFT_104342, MELLADRAFT_107307, MELLADRAFT_96325.
  Raffinose <=> Sucrose. Raffinose + H2O <=> D-Galactose + Sucrose (R01103, EC 3.2.1.22). Catalysed by alpha-galactosidase: MELLADRAFT_39639, MELLADRAFT_64941, MELLADRAFT_69996, MELLADRAFT_93697.
  Raffinose <=> Melibiose. Raffinose + H2O <=> Melibiose + D-Fructose (R02410, EC 3.2.1.26). Catalysed by beta-fructofuranosidase: MELLADRAFT_38246, MELLADRAFT_44167.
  Melibiose <=> D-Glucose. Melibiose + H2O <=> D-Galactose + D-Glucose (R01101, EC 3.2.1.22). Catalysed by alpha-galactosidase: MELLADRAFT_39639, MELLADRAFT_64941, MELLADRAFT_69996, MELLADRAFT_93697.
  Stachyose <=> D-Gal alpha 1->6D-Gal alpha 1->6D-Glucose. Stachyose + H2O <=> D-Gal alpha 1->6D-Gal alpha 1->6D-Glucose + D-Fructose (R03635, EC 3.2.1.26). Catalysed by beta-fructofuranosidase: MELLADRAFT_38246, MELLADRAFT_44167.
  D-Gal alpha 1->6D-Gal alpha 1->6D-Glucose <=> D-Galactose. D-Gal alpha 1->6D-Gal alpha 1->6D-Glucose + H2O <=> D-Galactose + Melibiose (R05549, EC 3.2.1.22). Catalysed by alpha-galactosidase: MELLADRAFT_39639, MELLADRAFT_64941, MELLADRAFT_69996, MELLADRAFT_93697.
  Raffinose <=> Stachyose. Stachyose + H2O <=> Raffinose + D-Galactose (R03634, EC 3.2.1.22). Catalysed by alpha-galactosidase: MELLADRAFT_39639, MELLADRAFT_64941, MELLADRAFT_69996, MELLADRAFT_93697.
  1-Alkyl-2-acylglycerol <=> 1-Alkyl-2-acylglycerophosphoethanolamine. CDP-ethanolamine + 1-Alkyl-2-acylglycerol <=> CMP + 1-Alkyl-2-acylglycerophosphoethanolamine (R06364, EC 2.7.8.1). Catalysed by ethanolaminephosphotransferase: MELLADRAFT_36939, MELLADRAFT_73391.
  sn-Glycerol 3-phosphate <=> Glycerone phosphate. sn-Glycerol 3-phosphate + NAD+ <=> Glycerone phosphate + NADH + H+ (R00842, EC 1.1.1.8). Catalysed by glycerol-3-phosphate dehydrogenase (NAD+): MELLADRAFT_101681.
  sn-Glycerol 3-phosphate <=> Glycerol. ATP + Glycerol <=> ADP + sn-Glycerol 3-phosphate (R00847, EC 2.7.1.30). Catalysed by glycerol kinase: MELLADRAFT_116176.
  sn-Glycerol 3-phosphate <=> Glycerone phosphate. sn-Glycerol 3-phosphate + FAD <=> Glycerone phosphate + FADH2 (R00848, EC 1.1.5.3). Catalysed by glycerol-3-phosphate dehydrogenase: MELLADRAFT_114369, MELLADRAFT_114817.
  2-Acetyl-1-alkyl-sn-glycero-3-phosphocholine <=> 1-Organyl-2-lyso-sn-glycero-3-phosphocholine. Acetyl-CoA + 1-Organyl-2-lyso-sn-glycero-3-phosphocholine <=> CoA + 2-Acetyl-1-alkyl-sn-glycero-3-phosphocholine (R03437, EC 2.3.1.67). Catalysed by lysophospholipid acyltransferase: MELLADRAFT_44223, MELLADRAFT_46238.
  1-Organyl-2-lyso-sn-glycero-3-phosphocholine <=> 1-Radyl-2-acyl-sn-glycero-3-phosphocholine. 1-Radyl-2-acyl-sn-glycero-3-phosphocholine + H2O <=> 1-Organyl-2-lyso-sn-glycero-3-phosphocholine + Carboxylate (R07387, EC 3.1.1.4). Catalysed by cytosolic phospholipase A2: MELLADRAFT_86725.
  2-Acetyl-1-alkyl-sn-glycero-3-phosphocholine <=> 1-Organyl-2-lyso-sn-glycero-3-phosphocholine. 2-Acetyl-1-alkyl-sn-glycero-3-phosphocholine + H2O <=> 1-Organyl-2-lyso-sn-glycero-3-phosphocholine + Acetate (R04452, EC 3.1.1.47). Catalysed by platelet-activating factor acetylhydrolase: MELLADRAFT_72815; platelet-activating factor acetylhydrolase IB subunit alpha: MELLADRAFT_115481.
  1,2-Diacyl-sn-glycerol <=> Triacylglycerol. Phospholipid + 1,2-Diacyl-sn-glycerol <=> Lysophospholipid + Triacylglycerol (R05333, EC 2.3.1.158). Catalysed by phospholipid:diacylglycerol acyltransferase: MELLADRAFT_88797.
  1,2-Diacyl-sn-glycerol <=> Phosphatidate. CTP + 1,2-Diacyl-sn-glycerol <=> CDP + Phosphatidate (R09944, EC 2.7.1.174). Catalysed by diacylglycerol kinase (CTP): MELLADRAFT_29397.
  cis-4-Hydroxy-D-proline <=> 1-Pyrroline-4-hydroxy-2-carboxylate. cis-4-Hydroxy-D-proline + Oxygen <=> 1-Pyrroline-4-hydroxy-2-carboxylate + Hydrogen peroxide (R04221, EC 1.4.3.3). Catalysed by D-amino-acid oxidase: MELLADRAFT_109962.
  3-(Methylthio)propanoate <=> 1,2-Dihydroxy-5-(methylthio)pent-1-en-3-one. 1,2-Dihydroxy-5-(methylthio)pent-1-en-3-one + Oxygen <=> 3-(Methylthio)propanoate + Formate + CO (R07363, EC 1.13.11.53). Catalysed by 1,2-dihydroxy-3-keto-5-methylthiopentene dioxygenase: MELLADRAFT_39941, MELLADRAFT_73563.
  Ethylene oxide <=> Ethylene glycol. Ethylene oxide + H2O <=> Ethylene glycol (R05842, EC 3.3.2.10). Catalysed by soluble epoxide hydrolase / lipid-phosphate phosphatase: MELLADRAFT_102079, MELLADRAFT_115158, MELLADRAFT_123933.
  Methanol <=> Formaldehyde. Methanol + Oxygen <=> Formaldehyde + Hydrogen peroxide (R00608, EC 1.1.3.13). Catalysed by alcohol oxidase: MELLADRAFT_93496.
  Phytic acid <=> 1-Diphosinositol pentakisphosphate. ATP + Phytic acid <=> ADP + 1-Diphosinositol pentakisphosphate (R05799, EC 2.7.4.24). Catalysed by inositol-hexakisphosphate/diphosphoinositol-pentakisphosphate 1-kinase: MELLADRAFT_44124.
  5-PP-InsP5 <=> 1D-myo-Inositol 1,5-bis(diphosphate) 2,3,4,6-tetrakisphosphate. ATP + 5-PP-InsP5 <=> ADP + 1D-myo-Inositol 1,5-bis(diphosphate) 2,3,4,6-tetrakisphosphate (R08964, EC 2.7.4.24). Catalysed by inositol-hexakisphosphate/diphosphoinositol-pentakisphosphate 1-kinase: MELLADRAFT_44124.
  Lactosylceramide <=> Globotriaosylceramide. H2O + Globotriaosylceramide <=> D-Galactose + Lactosylceramide (R05961, EC 3.2.1.22). Catalysed by alpha-galactosidase: MELLADRAFT_39639, MELLADRAFT_64941, MELLADRAFT_69996, MELLADRAFT_93697.
  Globotriaosylceramide <=> Globoside. H2O + Globoside <=> N-Acetyl-D-galactosamine + Globotriaosylceramide (R05963, EC 3.2.1.52). Catalysed by hexosaminidase: MELLADRAFT_117053, MELLADRAFT_37407.
  GM3 <=> GM2. GM2 + H2O <=> GM3 + N-Acetyl-D-galactosamine (R06004, EC 3.2.1.52). Catalysed by hexosaminidase: MELLADRAFT_117053, MELLADRAFT_37407.
  Phosphatidylethanolamine <=> Phosphatidate. Phosphatidylethanolamine + H2O <=> Ethanolamine + Phosphatidate (R02051, EC 3.1.4.4). Catalysed by phospholipase D1/2: MELLADRAFT_47242, MELLADRAFT_48625.
  Phosphatidylethanolamine <=> Phosphatidylserine. Phosphatidylethanolamine + L-Serine <=> Phosphatidylserine + Ethanolamine (R07376, EC 2.7.8.29). Catalysed by phosphatidylserine synthase 2: MELLADRAFT_35829.
  CDP-diacylglycerol <=> Phosphatidylglycerophosphate. CDP-diacylglycerol + sn-Glycerol 3-phosphate <=> CMP + Phosphatidylglycerophosphate (R01801, EC 2.7.8.5). Catalysed by CDP-diacylglycerol---glycerol-3-phosphate 3-phosphatidyltransferase: MELLADRAFT_103410.
  Phosphatidylglycerophosphate <=> Phosphatidylglycerol. Phosphatidylglycerophosphate + H2O <=> Phosphatidylglycerol + Orthophosphate (R02029, EC 3.1.3.27). Catalysed by phosphatidylglycerophosphatase: MELLADRAFT_113823.
  CDP-diacylglycerol + Phosphatidylglycerol <=> Cardiolipin. Phosphatidylglycerol + CDP-diacylglycerol <=> Cardiolipin + CMP (R02030, EC 2.7.8.41). Catalysed by cardiolipin synthase (CMP-forming): MELLADRAFT_71819.
  D-Glucose 6-phosphate <=> D-Glucose. ATP + D-Glucose <=> ADP + D-Glucose 6-phosphate (R00299, EC 2.7.1.1). Catalysed by hexokinase: MELLADRAFT_46113, MELLADRAFT_46171, MELLADRAFT_78129.
  D-Glucose 6-phosphate <=> D-Fructose 6-phosphate (R00771, EC 5.3.1.9). Catalysed by glucose-6-phosphate isomerase: MELLADRAFT_45845.
  D-Glucose 6-phosphate <=> 1D-myo-Inositol 3-phosphate (R07324, EC 5.5.1.4). Catalysed by myo-inositol-1-phosphate synthase: MELLADRAFT_70484.
  D-Ornithine <=> 5-Amino-2-oxopentanoic acid. D-Ornithine + H2O + Oxygen <=> 5-Amino-2-oxopentanoic acid + Ammonia + Hydrogen peroxide (R02457, EC 1.4.3.3). Catalysed by D-amino-acid oxidase: MELLADRAFT_109962.
  Lactosylceramide sulfate <=> Gangliotriaosylceramide-II3 sulfate. Gangliotriaosylceramide-II3 sulfate + H2O <=> Lactosylceramide sulfate + N-Acetyl-D-galactosamine (R12963, EC 3.2.1.52). Catalysed by hexosaminidase: MELLADRAFT_117053, MELLADRAFT_37407.
  Glutathione <=> Cys-Gly. Glutathione + H2O <=> Cys-Gly + L-Glutamate (R00494, EC 3.4.19.13). Catalysed by gamma-glutamyltranspeptidase / glutathione hydrolase: MELLADRAFT_44118; gamma-glutamyltranspeptidase / glutathione hydrolase / leukotriene-C4 hydrolase: MELLADRAFT_48096.
  Cys-Gly <=> Glycine + L-Cysteine. Cys-Gly + H2O <=> L-Cysteine + Glycine (R00899, EC 3.4.11.1, 3.4.13.-). Catalysed by cytosol aminopeptidase: MELLADRAFT_54777; Cys-Gly metallodipeptidase DUG1: MELLADRAFT_46008.
  Glutathione <=> (5-L-Glutamyl)-L-amino acid. Glutathione + L-Amino acid <=> Cys-Gly + (5-L-Glutamyl)-L-amino acid (R01262, EC 2.3.2.2). Catalysed by gamma-glutamyltranspeptidase / glutathione hydrolase: MELLADRAFT_44118; gamma-glutamyltranspeptidase / glutathione hydrolase / leukotriene-C4 hydrolase: MELLADRAFT_48096.
  Glutathione <=> R-S-Glutathione. RX + Glutathione <=> Halide + R-S-Glutathione (R03522, EC 2.5.1.18). Catalysed by glutathione S-transferase: MELLADRAFT_110434, MELLADRAFT_40377, MELLADRAFT_72597, MELLADRAFT_73669, MELLADRAFT_90288; glutathione S-transferase kappa 1: MELLADRAFT_94402.
  R-S-Glutathione <=> R-S-Cysteinylglycine. R-S-Glutathione + H2O <=> R-S-Cysteinylglycine + L-Glutamate (R03916, EC 2.3.2.2). Catalysed by gamma-glutamyltranspeptidase / glutathione hydrolase: MELLADRAFT_44118; gamma-glutamyltranspeptidase / glutathione hydrolase / leukotriene-C4 hydrolase: MELLADRAFT_48096.
  R-S-Cysteinylglycine <=> S-Substituted L-cysteine. R-S-Cysteinylglycine + H2O <=> S-Substituted L-cysteine + Glycine (R04951, EC 3.4.11.1, 3.4.13.-). Catalysed by cytosol aminopeptidase: MELLADRAFT_54777; Cys-Gly metallodipeptidase DUG1: MELLADRAFT_46008.
  Glutathione disulfide <=> Glutathione. 2 Glutathione + NADP+ <=> Glutathione disulfide + NADPH + H+ (R00115, EC 1.8.1.7). Catalysed by glutathione reductase (NADPH): MELLADRAFT_45576.
  Glutathione <=> 5-Oxoproline + Cys-Gly. Glutathione <=> Cys-Gly + 5-Oxoproline (R11861, EC 4.3.2.7). Catalysed by glutathione-specific gamma-glutamylcyclotransferase: MELLADRAFT_86702.
  Nitroalkane <=> Nitrite. Ethylnitronate + Oxygen + Reduced FMN <=> Acetaldehyde + Nitrite + FMN + H2O (R00025, EC 1.13.12.16). Catalysed by nitronate monooxygenase: MELLADRAFT_85736.
  Peptide <=> L-Proline. Peptide + H2O <=> L-Proline + Peptide (R00135, EC 3.4.11.5). Catalysed by proline iminopeptidase: MELLADRAFT_116405; cytosol aminopeptidase: MELLADRAFT_54777.
  Pyridoxal <=> Pyridoxal phosphate. Pyridoxal phosphate + H2O <=> Pyridoxal + Orthophosphate (R00173, EC 3.1.3.74). Catalysed by pyridoxal phosphate phosphatase PHOSPHO2: MELLADRAFT_110299.
  P1,P3-Bis(5'-adenosyl) triphosphate <=> ADP. P1,P3-Bis(5'-adenosyl) triphosphate + H2O <=> ADP + AMP (R00187, EC 3.6.1.29). Catalysed by bis(5'-adenosyl)-triphosphatase: MELLADRAFT_93393.
  L-Asparagine <=> L-Aspartate. ATP + L-Aspartate + L-Glutamine + H2O <=> AMP + Diphosphate + L-Asparagine + L-Glutamate (R00578, EC 6.3.5.4). Catalysed by asparagine synthase (glutamine-hydrolysing): MELLADRAFT_77191.
  ITP <=> IDP. ITP + H2O <=> IDP + Orthophosphate (R00719, EC 3.6.1.5). Catalysed by Golgi apyrase: MELLADRAFT_48465.
  IDP <=> IMP. IDP + H2O <=> IMP + Orthophosphate (R00961, EC 3.6.1.5). Catalysed by Golgi apyrase: MELLADRAFT_48465.
  ITP <=> IMP. ITP + H2O <=> IMP + Diphosphate (R00720, EC 3.6.1.66). Catalysed by XTP/dITP diphosphohydrolase: MELLADRAFT_94394.
  ITP <=> IDP. ATP + IDP <=> ADP + ITP (R00722, EC 2.7.4.6). Catalysed by nucleoside-diphosphate kinase: MELLADRAFT_75797, MELLADRAFT_87302.
  Ethanol <=> Acetaldehyde. Ethanol + NADP+ <=> Acetaldehyde + NADPH + H+ (R00746, EC 1.1.1.2). Catalysed by alcohol dehydrogenase (NADP+): MELLADRAFT_123708.
  Ethanol <=> Acetaldehyde. Ethanol + NAD+ <=> Acetaldehyde + NADH + H+ (R00754, EC 1.1.1.1). Catalysed by S-(hydroxymethyl)glutathione dehydrogenase / alcohol dehydrogenase: MELLADRAFT_53123.
  2-(alpha-Hydroxyethyl)thiamine diphosphate <=> Acetaldehyde. Acetaldehyde + Thiamin diphosphate <=> 2-(alpha-Hydroxyethyl)thiamine diphosphate (R00755, EC 4.1.1.1). Catalysed by pyruvate decarboxylase: MELLADRAFT_106352, MELLADRAFT_43199, MELLADRAFT_86255.
  D-Sorbitol <=> D-Fructose. D-Sorbitol + NAD+ <=> D-Fructose + NADH + H+ (R00875, EC 1.1.1.14). Catalysed by L-iditol 2-dehydrogenase: MELLADRAFT_39449.
  Dolichyl phosphate D-mannose <=> GDP-mannose + Dolichyl phosphate. GDP-mannose + Dolichyl phosphate <=> GDP + Dolichyl phosphate D-mannose (R01009, EC 2.4.1.83). Catalysed by dolichol-phosphate mannosyltransferase: MELLADRAFT_48268; dolichol phosphate-mannose biosynthesis regulatory protein: MELLADRAFT_72413.
  D-Ribose <=> D-Ribose 5-phosphate. ATP + D-Ribose <=> ADP + D-Ribose 5-phosphate (R01051, EC 2.7.1.15). Catalysed by ribokinase: MELLADRAFT_43454, MELLADRAFT_53785.
  ADP-ribose <=> D-Ribose 5-phosphate. ADP-ribose + H2O <=> AMP + D-Ribose 5-phosphate (R01054, EC 3.6.1.13, 3.6.1.-). Catalysed by ADP-ribose diphosphatase: MELLADRAFT_95949.
  2-Oxosuccinamate <=> Oxaloacetate. 2-Oxosuccinamate + H2O <=> Oxaloacetate + Ammonia (R00348, EC 3.5.1.3). Catalysed by omega-amidase: MELLADRAFT_38497.
  Acyl-[acyl-carrier protein] <=> trans-2,3-Dehydroacyl-[acyl-carrier protein]. Acyl-[acyl-carrier protein] + NADP+ <=> trans-2,3-Dehydroacyl-[acyl-carrier protein] + NADPH + H+ (R01404, EC 1.3.1.-). Catalysed by fatty acid synthase subunit beta, fungi type: MELLADRAFT_115404, MELLADRAFT_79679; mitochondrial enoyl-[acyl-carrier protein] reductase / trans-2-enoyl-CoA reductase: MELLADRAFT_89254.
  D-Arabinono-1,4-lactone <=> D-Arabinose. D-Arabinose + NAD+ <=> D-Arabinono-1,4-lactone + NADH + H+ (R01574, EC 1.1.1.116). Catalysed by D-arabinose 1-dehydrogenase: MELLADRAFT_28369, MELLADRAFT_89968.
  D-Xylose <=> D-Xylonolactone. D-Xylose + NADP+ <=> D-Xylonolactone + NADPH + H+ (R01430, EC 1.1.1.179). Catalysed by D-xylose 1-dehydrogenase (NADP+, D-xylono-1,5-lactone-forming): MELLADRAFT_72630.
  Deoxycytidine <=> dCMP. dCMP + H2O <=> Deoxycytidine + Orthophosphate (R01664, EC 3.1.3.5, 3.1.3.89). Catalysed by 5'/3'-nucleotidase: MELLADRAFT_40544; 5'-deoxynucleotidase: MELLADRAFT_32510.
  Pyridoxal <=> Pyridoxine. Pyridoxine + NADP+ <=> Pyridoxal + NADPH + H+ (R01708, EC 1.1.1.65). Catalysed by pyridoxine 4-dehydrogenase: MELLADRAFT_114786.
  Pyridoxal <=> Pyridoxamine. Pyridoxamine + H2O + Oxygen <=> Pyridoxal + Ammonia + Hydrogen peroxide (R01710, EC 1.4.3.5). Catalysed by pyridoxamine 5'-phosphate oxidase: MELLADRAFT_49104, MELLADRAFT_53036.
  Pyridoxal <=> Pyridoxine. Pyridoxine + Oxygen <=> Pyridoxal + Hydrogen peroxide (R01711, EC 1.4.3.5). Catalysed by pyridoxamine 5'-phosphate oxidase: MELLADRAFT_49104, MELLADRAFT_53036.
  (R)-S-Lactoylglutathione <=> (R)-Lactate. (R)-S-Lactoylglutathione + H2O <=> Glutathione + (R)-Lactate (R01736, EC 3.1.2.6). Catalysed by hydroxyacylglutathione hydrolase: MELLADRAFT_46632.
  O-Acetyl-L-homoserine <=> L-Homoserine. Acetyl-CoA + L-Homoserine <=> CoA + O-Acetyl-L-homoserine (R01776, EC 2.3.1.31). Catalysed by homoserine O-acetyltransferase/O-succinyltransferase: MELLADRAFT_52941.
  D-Glucosamine <=> D-Glucosamine 6-phosphate. ATP + D-Glucosamine <=> ADP + D-Glucosamine 6-phosphate (R01961, EC 2.7.1.1). Catalysed by hexokinase: MELLADRAFT_46113, MELLADRAFT_46171, MELLADRAFT_78129.
  O-Acetyl-L-homoserine <=> L-Homocysteine. O-Acetyl-L-homoserine + Thiosulfate + Thioredoxin + H+ <=> L-Homocysteine + Sulfite + Thioredoxin disulfide + Acetate (R02026). Catalysed by cystathionine gamma-synthase: MELLADRAFT_44095, MELLADRAFT_48480.
  Imidazole-4-acetaldehyde <=> Imidazole-4-acetate. Imidazole-4-acetaldehyde + NAD+ + H2O <=> Imidazole-4-acetate + NADH + H+ (R04065, EC 1.2.1.3). Catalysed by aldehyde dehydrogenase (NAD+): MELLADRAFT_101708, MELLADRAFT_115037, MELLADRAFT_117133, MELLADRAFT_42404, MELLADRAFT_47157, MELLADRAFT_78391; aldehyde dehydrogenase family 7 member A1: MELLADRAFT_51169.
  Arachidonate <=> Phosphatidylcholine. Phosphatidylcholine + H2O <=> 1-Acyl-sn-glycero-3-phosphocholine + Arachidonate (R01317, EC 3.1.1.4). Catalysed by cytosolic phospholipase A2: MELLADRAFT_86725.
  14,15-EET <=> 14,15-DHET. 14,15-EET + H2O <=> 14,15-DHET (R07108, EC 3.3.2.10). Catalysed by soluble epoxide hydrolase / lipid-phosphate phosphatase: MELLADRAFT_102079, MELLADRAFT_115158, MELLADRAFT_123933.
  11,12-EET <=> 11,12-DHET. 11,12-EET + H2O <=> 11,12-DHET (R07109, EC 3.3.2.10). Catalysed by soluble epoxide hydrolase / lipid-phosphate phosphatase: MELLADRAFT_102079, MELLADRAFT_115158, MELLADRAFT_123933.
  8,9-EET <=> 8,9-DHET. 8,9-EET + H2O <=> 8,9-DHET (R07110, EC 3.3.2.10). Catalysed by soluble epoxide hydrolase / lipid-phosphate phosphatase: MELLADRAFT_102079, MELLADRAFT_115158, MELLADRAFT_123933.
  5,6-EET <=> 5,6-DHET. 5,6-EET + H2O <=> 5,6-DHET (R07111, EC 3.3.2.10). Catalysed by soluble epoxide hydrolase / lipid-phosphate phosphatase: MELLADRAFT_102079, MELLADRAFT_115158, MELLADRAFT_123933.
  Nicotinamide-beta-riboside <=> Nicotinamide. Nicotinamide-beta-riboside + Orthophosphate <=> Nicotinamide + alpha-D-Ribose 1-phosphate (R02294, EC 2.4.2.1). Catalysed by purine-nucleoside phosphorylase: MELLADRAFT_105246, MELLADRAFT_115097, MELLADRAFT_62551.
  Nicotinamide-beta-riboside <=> Nicotinamide D-ribonucleotide. Nicotinamide D-ribonucleotide + H2O <=> Nicotinamide-beta-riboside + Orthophosphate (R02323, EC 3.1.3.5, 3.1.3.-). Catalysed by 5'/3'-nucleotidase: MELLADRAFT_40544; pyrimidine and pyridine-specific 5'-nucleotidase: MELLADRAFT_34578.
  Nicotinamide D-ribonucleotide <=> NAD+. NAD+ + H2O <=> AMP + Nicotinamide D-ribonucleotide (R00103, EC 3.6.1.22). Catalysed by NAD+ diphosphatase: MELLADRAFT_87737.
